Cardiolipin Biosynthesis CL(16:0/i-17:0/i-22:0/i-24:0) (SMP0208906)

Organism: Homo sapiens
Category: Metabolite Pathway / Metabolic

Summary
Cardiolipin (CL) is an important component of the inner mitochondrial membrane where it constitutes about 20% of the total lipid composition. It is essential for the optimal function of numerous enzymes that are involved in mitochondrial energy metabolism (Wikipedia). Cardiolipin biosynthesis occurs mainly in the mitochondria, but there also exists an alternative synthesis route for CDP-diacylglycerol that takes place in the endoplasmic reticulum. This second route may supplement this pathway. All membrane-localized enzymes are coloured dark green in the image. First, dihydroxyacetone phosphate (or glycerone phosphate) from glycolysis is used by the cytosolic enzyme glycerol-3-phosphate dehydrogenase [NAD(+)] to synthesize sn-glycerol 3-phosphate. Second, the mitochondrial outer membrane enzyme glycerol-3-phosphate acyltransferase esterifies an acyl-group to the sn-1 position of sn-glycerol 3-phosphate to form 1-acyl-sn-glycerol 3-phosphate (lysophosphatidic acid or LPA). Third, the enzyme 1-acyl-sn-glycerol-3-phosphate acyltransferase converts LPA into phosphatidic acid (PA or 1,2-diacyl-sn-glycerol 3-phosphate) by esterifying an acyl-group to the sn-2 position of the glycerol backbone. PA is then transferred to the inner mitochondrial membrane to continue cardiolipin synthesis. Fourth, magnesium-dependent phosphatidate cytidylyltransferase catalyzes the conversion of PA into CDP-diacylglycerol. Fifth, CDP-diacylglycerol--glycerol-3-phosphate 3-phosphatidyltransferase synthesizes phosphatidylglycerophosphate (PGP). Sixth, phosphatidylglycerophosphatase and protein-tyrosine phosphatase dephosphorylates PGP to form phosphatidylglycerol (PG). Last, cardiolipin synthase catalyzes the synthesis of cardiolipin by transferring a phosphatidyl group from a second CDP-diacylglycerol to PG. It requires a divalent metal cation cofactor.

Proteins
Glycerol-3-phosphate dehydrogenase [NAD(+)], cytoplasmic (GPD1, P21695); 1-Acyl-sn-glycerol-3-phosphate acyltransferase epsilon (AGPAT5, Q9NUQ2); Phosphatidate cytidylyltransferase 2 (CDS2, O95674); CDP-diacylglycerol--glycerol-3-phosphate 3-phosphatidyltransferase, mitochondrial (PGS1, Q32NB8); Phosphatidylglycerophosphatase and protein-tyrosine phosphatase 1 (PTPMT1, Q8WUK0); Cardiolipin synthase (CRLS1, Q9UJA2); Glycerol-3-phosphate acyltransferase

Genes in the diagram
GPAM

Metabolites
CDP-DG(i-22:0/i-24:0); Coenzyme A; Cytidine monophosphate; Cytidine triphosphate; Dihydroxyacetone phosphate; Glycerol 3-phosphate; Hydrogen Ion; Isoheptadecanoyl-CoA; LysoPA(16:0/0:0); NAD; NADH; PA(16:0/i-17:0); PG(16:0/16:0); Phosphate; Pyrophosphate; Water

Reactions among these elements
1. Dihydroxyacetone phosphate + NADH => Glycerol 3-phosphate + NAD; enzyme: Glycerol-3-phosphate dehydrogenase [NAD(+)], cytoplasmic (GPD1)

References
PMID 16678169, PMID 21173190, PMID 22409430, PMID 18238778, PMID 16460752, PMID 24549054, PMID 7772607, PMID 14702039, PMID 17974005